filtered-Reactions.tbl (DriesClose/Validation-PaRMMoSaHN): guanosine nucleotides degradation III
Organism: an organism or community that the file does not name
29 reactions and 9 genes.

1. Adenosine 5'-monophosphate phosphohydrolase, EC 3.1.3.5
   H2O + AMP -> Phosphate + Adenosine  (cytosol)
   Genes: EGBHEG_18525

2. Adenosine:phosphate alpha-D-ribosyltransferase, EC 2.4.2.1
   Phosphate + Adenosine <-> Adenine + Ribose 1-phosphate  (cytosol)
   Genes: EGBHEG_10585 or EGBHEG_10700 or EGBHEG_16100

3. Deoxyadenosine:orthophosphate ribosyltransferase, EC 2.4.2.1
   Phosphate + Deoxyadenosine <-> Adenine + deoxyribose-1-phosphate  (cytosol)
   Genes: EGBHEG_10585 or EGBHEG_10700 or EGBHEG_16100

4. Deoxyguanosine:orthophosphate ribosyltransferase, EC 2.4.2.1
   Phosphate + Deoxyguanosine <-> Guanine + deoxyribose-1-phosphate  (cytosol)
   Genes: EGBHEG_10585 or EGBHEG_10700 or EGBHEG_16100

5. Guanine aminohydrolase, EC 3.5.4.3
   H2O + H+ + Guanine -> NH3 + XAN  (cytosol)
   Genes: EGBHEG_01140 or EGBHEG_25045

6. hypoxanthine:NAD+ oxidoreductase, EC 1.17.1.4, 1.1.1.204
   H2O + NAD + HYXN <-> H+ + NADH + XAN  (cytosol)
   Genes: EGBHEG_01185 or EGBHEG_01200 or EGBHEG_25115

7. xanthine:NAD+ oxidoreductase, EC 1.17.1.4, 1.1.1.204
   H2O + NAD + XAN <-> H+ + NADH + Urate  (cytosol)
   Genes: EGBHEG_01185 or EGBHEG_01200 or EGBHEG_25115

8. guanosine:phosphate alpha-D-ribosyltransferase, EC 2.4.2.1
   Phosphate + Guanosine <-> Ribose 1-phosphate + Guanine  (cytosol)
   Genes: EGBHEG_10585 or EGBHEG_10700 or EGBHEG_16100

9. inosine:phosphate alpha-D-ribosyltransferase, EC 2.4.2.1
   Phosphate + Inosine <-> Ribose 1-phosphate + HYXN  (cytosol)
   Genes: EGBHEG_10585 or EGBHEG_10700 or EGBHEG_16100

10. Deoxyinosine:orthophosphate ribosyltransferase, EC 2.4.2.1
   Phosphate + Deoxyinosine <-> HYXN + deoxyribose-1-phosphate  (cytosol)
   Genes: EGBHEG_10585 or EGBHEG_10700 or EGBHEG_16100

11. deoxyuridine:orthophosphate 2-deoxy-D-ribosyltransferase, EC 2.4.2.1
   Phosphate + Deoxyuridine <-> Uracil + deoxyribose-1-phosphate  (cytosol)
   Genes: EGBHEG_10585 or EGBHEG_10700 or EGBHEG_16100

12. purine-nucleoside:phosphate ribosyltransferase, EC 2.4.2.1
   Phosphate + Nebularine <-> Ribose 1-phosphate + Purine  (cytosol)
   Genes: EGBHEG_10585 or EGBHEG_10700 or EGBHEG_16100

13. Cytidine-5'-monophosphate phosphohydrolase, EC 3.1.3.5
   H2O + CMP -> Phosphate + Cytidine  (cytosol)
   Genes: EGBHEG_18525

14. Uridine 5'-monophosphate phosphohydrolase, EC 3.1.3.5
   H2O + UMP -> Phosphate + Uridine  (cytosol)
   Genes: EGBHEG_18525

15. Inosine 5'-monophosphate phosphohydrolase, EC 3.1.3.5
   H2O + IMP -> Phosphate + Inosine  (cytosol)
   Genes: EGBHEG_18525

16. Guanosine 5'-monophosphate phosphohydrolase, EC 3.1.3.5
   H2O + GMP -> Phosphate + Guanosine  (cytosol)
   Genes: EGBHEG_18525

17. Thymidylate 5'-phosphohydrolase, EC 3.1.3.5
   H2O + dTMP -> Phosphate + Thymidine  (cytosol)
   Genes: EGBHEG_18525

18. 2'-Deoxycytidine 5'-monophosphate phosphohydrolase, EC 3.1.3.5
   H2O + dCMP -> Phosphate + Deoxycytidine  (cytosol)
   Genes: EGBHEG_18525

19. 2'-Deoxyguanosine 5'-monophosphate phosphohydrolase, EC 3.1.3.5
   H2O + dGMP -> Phosphate + Deoxyguanosine  (cytosol)
   Genes: EGBHEG_18525

20. 2'-Deoxyadenosine 5'-monophosphate phosphohydrolase, EC 3.1.3.5
   H2O + dAMP -> Phosphate + Deoxyadenosine  (cytosol)
   Genes: EGBHEG_18525

21. 2'-Deoxyuridine 5'-monophosphate phosphohydrolase, EC 3.1.3.5
   H2O + dUMP -> Phosphate + Deoxyuridine  (cytosol)
   Genes: EGBHEG_18525

22. Nicotinamide ribonucleotide phosphohydrolase, EC 3.1.3.5
   H2O + Nicotinamide ribonucleotide -> Phosphate + N-Ribosylnicotinamide  (cytosol)
   Genes: EGBHEG_18525

23. N-Ribosylnicotinamide:orthophosphate ribosyltransferase, EC 2.4.2.1
   Phosphate + N-Ribosylnicotinamide -> H+ + Ribose 1-phosphate + Nicotinamide  (cytosol)
   Genes: EGBHEG_10585 or EGBHEG_10700 or EGBHEG_16100

24. Xanthosine 5'-phosphate phosphohydrolase, EC 3.1.3.5
   H2O + XMP -> Phosphate + Xanthosine  (cytosol)
   Genes: EGBHEG_18525

25. Xanthosine:orthophosphate ribosyltransferase, EC 2.4.2.1
   Phosphate + Xanthosine -> Ribose 1-phosphate + XAN  (cytosol)
   Genes: EGBHEG_10585 or EGBHEG_10700 or EGBHEG_16100

26. Nicotinate D-ribonucleotide phosphohydrolase, EC 3.1.3.5
   H2O + Nicotinate ribonucleotide -> Phosphate + Nicotinate D-ribonucleoside  (cytosol)
   Genes: EGBHEG_18525

27. Nicotinate D-ribonucleoside:orthophosphate ribosyltransferase, EC 2.4.2.1
   Phosphate + Nicotinate D-ribonucleoside -> H+ + Ribose 1-phosphate + Niacin  (cytosol)
   Genes: EGBHEG_10585 or EGBHEG_10700 or EGBHEG_16100

28. 5'-ribonucleotide phosphohydrolase, EC 3.1.3.5
   H2O + 5'-Ribonucleotide -> Phosphate + H+ + Ribonucleoside  (cytosol)
   Genes: EGBHEG_18525

29. 5'-nucleotidase (dIMP), EC 3.1.3.5
   H2O + dIMP -> Phosphate + Deoxyinosine  (cytosol)
   Genes: EGBHEG_18525

Genes: EGBHEG_18525, EGBHEG_10585, EGBHEG_10700, EGBHEG_16100, EGBHEG_01140, EGBHEG_25045, EGBHEG_01185, EGBHEG_01200, EGBHEG_25115